One subsystem of Lactobacillus paracasei subsp. paracasei Lpp22 (Tjmoutinho/Lactobacillus), a genome-scale metabolic model of Lacticaseibacillus paracasei subsp. paracasei Lpp22: 6 reactions and 1 gene.
The model file names no subsystems; reactions are grouped by the subsystem or pathway that their identifiers have in BiGG, VMH, KEGG or MetaCyc, so a group may be only a fragment of its pathway.

1. hydroxycinnamoyl-CoA:anthocyanidin 3,5-diglucoside 5-O-glucoside-6'''-O-hydroxycinnamoyltransferase, EC 2.3.1.153
   4-Coumaroyl-CoA + Pelargonin <-> CoA + Pelargonidin 3-O-beta-D-glucoside 5-O-(6-coumaroyl-beta-D-glucoside)  (cytosol)
   Genes: 1256221_._3_._peg_._1797

2. hydroxycinnamoyl-CoA:anthocyanidin 3,5-diglucoside 5-O-glucoside-6'''-O-hydroxycinnamoyltransferase, EC 2.3.1.153
   Caffeoyl-CoA + Cyanin <-> CoA + Cyanidin 3-glucoside 5-caffeoylglucoside  (cytosol)
   Genes: 1256221_._3_._peg_._1797

3. hydroxycinnamoyl-CoA:anthocyanidin 3,5-diglucoside 5-O-glucoside-6'''-O-hydroxycinnamoyltransferase, EC 2.3.1.153
   Caffeoyl-CoA + Delphin <-> CoA + Delphinidin 3-glucoside 5-caffoyl-glucoside  (cytosol)
   Genes: 1256221_._3_._peg_._1797

4. hydroxycinnamoyl-CoA:anthocyanidin 3,5-diglucoside 5-O-glucoside-6'''-O-hydroxycinnamoyltransferase, EC 2.3.1.153
   4-Coumaroyl-CoA + Delphin <-> CoA + Delphinidin 3-O-beta-D-glucoside 5-O-(6-coumaroyl-beta-D-glucoside)  (cytosol)
   Genes: 1256221_._3_._peg_._1797

5. hydroxycinnamoyl-CoA:anthocyanidin 3,5-diglucoside 5-O-glucoside-6'''-O-hydroxycinnamoyltransferase, EC 2.3.1.153
   Caffeoyl-CoA + Pelargonin <-> CoA + Pelargonidin 3-glucoside 5-caffeoylglucoside  (cytosol)
   Genes: 1256221_._3_._peg_._1797

6. hydroxycinnamoyl-CoA:anthocyanidin 3,5-diglucoside 5-O-glucoside-6'''-O-hydroxycinnamoyltransferase, EC 2.3.1.153
   4-Coumaroyl-CoA + Cyanin <-> CoA + Cyanidin 3-O-beta-D-glucoside 5-O-(6-coumaroyl-beta-D-glucoside)  (cytosol)
   Genes: 1256221_._3_._peg_._1797

Subsystem: Anthocyanin biosynthesis